Faecimonas_gallistercoris_corn_gapFilled_adapted (ParkinsonLab/Chicken_microbiome): guanine and guanosine salvage
Organism: an organism or community that the file does not name
3 reactions and 1 gene.

- Phosphate + Deoxyguanosine ⇌ deoxyribose-1-phosphate + Guanine in the cytosol. Deoxyguanosine:orthophosphate ribosyltransferase (EC 2.4.2.2, 2.4.2.4), encoded by k141_353_3264_4442. KEGG R01969; MetaNetX MNXR103346.
- Phosphate + Deoxyuridine ⇌ Uracil + deoxyribose-1-phosphate in the cytosol. deoxyuridine:orthophosphate 2-deoxy-D-ribosyltransferase (EC 2.4.2.2, 2.4.2.4), encoded by k141_353_3264_4442. KEGG R02484; MetaNetX MNXR97818.
- Phosphate + Deoxyinosine ⇌ deoxyribose-1-phosphate + HYXN in the cytosol. Deoxyinosine:orthophosphate ribosyltransferase (EC 2.4.2.2, 2.4.2.4), encoded by k141_353_3264_4442. KEGG R02748; MetaNetX MNXR103348.